Limonene and pinene degradation - Actinoalloteichus sp. AHMU CJ021
KEGG pathway acta00903
Organism: Actinoalloteichus sp. AHMU CJ021 (Prokaryotes > Bacteria > Actinomycetota > Actinoalloteichus)
The steps and any description are KEGG's general ones. This genome's genes are matched to them by orthology.
Only part of this genome's gene assignments is listed here.
Class: Metabolism > Metabolism of terpenoids and polyketides

Reactions
* Perillyl aldehyde => Perillic acid. Perillyl aldehyde + H2O + NAD+ <=> Perillic acid + NADH + H+ (R06366, EC 1.2.1.3). Catalysed by aldehyde dehydrogenase (NAD+): C1701_01315, C1701_14210.
